De Novo Triacylglycerol Biosynthesis TG(21:0/a-15:0/a-25:0) (SMP0102315, PW103355)

Organism: Mus musculus
Category: Metabolic

Summary
A triglyceride (TG, triacylglycerol, TAG, or triacylglyceride) is an ester derived from glycerol and three fatty acids. Triglycerides are the main constituents of body fat in humans and other animals, as well as vegetable fat. They are also present in the blood to enable the bidirectional transference of adipose fat and blood glucose from the liver, and are a major component of human skin oils (Wikipedia). De novo biosynthesis of triglycerides is also known as the phosphatidic acid pathway, and it is mainly associated with the liver and adipose tissue. All membrane-localized enzymes are coloured dark green in the image. First, dihydroxyacetone phosphate (or glycerone phosphate) from glycolysis is used by the cytosolic enzyme glycerol-3-phosphate dehydrogenase [NAD(+)] to synthesize sn-glycerol 3-phosphate. Second, the mitochondrial outer membrane enzyme glycerol-3-phosphate acyltransferase esterifies an acyl-group to the sn-1 position of sn-glycerol 3-phosphate to form 1-acyl-sn-glycerol 3-phosphate (lysophosphatidic acid or LPA). The next three steps are localized to the endoplasmic reticulum membrane. The enzyme 1-acyl-sn-glycerol-3-phosphate acyltransferase converts LPA into phosphatidic acid (1,2-diacyl-sn-glycerol 3-phosphate) by esterifying an acyl-group to the sn-2 position of the glycerol backbone. Next, magnesium-dependent phosphatidate phosphatase catalyzes the conversion of phosphatidic acid into diacylglycerol. Last, the enzyme diacylglycerol O-acyltransferase synthesizes triacylglycerol from diacylglycerol and a fatty acyl-CoA.

Reactions
1. NADH + Dihydroxyacetone phosphate + Hydrogen Ion => NAD + Glycerol 3-phosphate; catalyst: Glycerol-3-phosphate dehydrogenase [NAD(+)], cytoplasmic (Gpd1)
2. Heneicosanoyl-CoA + Glycerol 3-phosphate => Coenzyme A + LPA(21:0/0:0); catalyst: Glycerol-3-phosphate acyltransferase 1, mitochondrial (Gpam)
3. Transport: LPA(21:0/0:0) [Mitochondrial Outer Membrane] => LPA(21:0/0:0) [Endoplasmic Reticulum Membrane]
4. Anteisopentadecanoyl-CoA + LPA(21:0/0:0) => Coenzyme A + PA(21:0/a-15:0); catalyst: 1-acyl-sn-glycerol-3-phosphate acyltransferase beta (Agpat2)
5. Water + PA(21:0/a-15:0) => DG(21:0/a-15:0/0:0) + Phosphate; catalyst: Phosphatidate phosphatase LPIN1 (Lpin1)
6. DG(21:0/a-15:0/0:0) + Anteisopentacosanoyl-CoA => Coenzyme A + TG(21:0/a-15:0/a-25:0); catalyst: Diacylglycerol O-acyltransferase 1 (Dgat1)

Linked pathways
Glycolysis via Dihydroxyacetone phosphate

Proteins
Diacylglycerol O-acyltransferase 1 (Dgat1, Q9Z2A7); Glycerol-3-phosphate acyltransferase 1, mitochondrial (Gpam, Q61586); Phosphatidate phosphatase LPIN1 (Lpin1, Q91ZP3); 1-acyl-sn-glycerol-3-phosphate acyltransferase beta (Agpat2, Q8K3K7); Glycerol-3-phosphate dehydrogenase [NAD(+)], cytoplasmic (Gpd1, P13707)

Metabolites
Anteisopentacosanoyl-CoA; Anteisopentadecanoyl-CoA; Coenzyme A; DG(21:0/a-15:0/0:0); Dihydroxyacetone phosphate; Glycerol 3-phosphate; Heneicosanoyl-CoA; Hydrogen Ion; LPA(21:0/0:0); NAD; NADH; PA(21:0/a-15:0); Phosphate; TG(21:0/a-15:0/a-25:0); Water